Methylglyoxal Metabolism in an organism or community that the file does not name
Subsystem of SRR9274718.asm1 (Gibbons-Lab/2021_microbiome_course_data), a genome-scale metabolic model of an organism or community that the file does not name. It holds 4 reactions and 8 genes.
The model file names no subsystems; reactions are grouped by the subsystem or pathway that their identifiers have in BiGG, VMH, KEGG or MetaCyc, so a group may be only a fragment of its pathway.

1. Methylglyoxal synthase, EC 4.2.3.3
   Dihydroxyacetone phosphate => Methylglyoxal + Phosphate  (cytosol)
   Genes: k141_6_162 (can also be spontaneous)

2. Aldose reductase (methylglyoxal), EC 1.1.1.-
   H+ + Methylglyoxal + NADPH => Acetol cytosol + NADP+  (cytosol)
   Genes: k141_29_122 or k141_29_71 or k141_29_79 or k141_34_49 or k141_41_97 or k141_6_433

3. D-Lactaldehyde:NAD+ 1-oxidoreductase, EC 1.1.1.78, 1.1.1.79
   H+ + Methylglyoxal + NADH => D-Lactaldehyde + NAD+  (cytosol)
   Genes: k141_29_71 or k141_34_49

4. Lacaldehyde reductase (R-propane-1,2-diol forming), EC 1.1.1.77
   H+ + D-Lactaldehyde + NADH <=> (R)-Propane-1,2-diol + NAD+  (cytosol)
   Genes: k141_34_49 or k141_6_137